# Cardiolipin Biosynthesis CL(18:2(9Z,12Z)/22:5(4Z,7Z,10Z,13Z,16Z)/22:5(4Z,7Z,10Z,13Z,16Z)/18:2(9Z,12Z)) (SMP0079688, PW080704)

Organism: Bos taurus
Category: Metabolic

## Summary
Cardiolipin (CL) is an important component of the inner mitochondrial membrane where it constitutes about 20% of the total lipid composition. It is essential for the optimal function of numerous enzymes that are involved in mitochondrial energy metabolism. (Wikipedia) Cardiolipin biosynthesis occurs mainly in the mitochondria, but there also exists an alternative synthesis route for CDP-diacylglycerol that takes place in the endoplasmic reticulum. This second route may supplement this pathway. All membrane-localized enzymes are coloured dark green in the image. First, dihydroxyacetone phosphate (or glycerone phosphate) from glycolysis is used by the cytosolic enzyme glycerol-3-phosphate dehydrogenase [NAD(+)] to synthesize sn-glycerol 3-phosphate. Second, the mitochondrial outer membrane enzyme glycerol-3-phosphate acyltransferase esterifies an acyl-group to the sn-1 position of sn-glycerol 3-phosphate to form 1-acyl-sn-glycerol 3-phosphate (lysophosphatidic acid or LPA). Third, the enzyme 1-acyl-sn-glycerol-3-phosphate acyltransferase converts LPA into phosphatidic acid (PA or 1,2-diacyl-sn-glycerol 3-phosphate) by esterifying an acyl-group to the sn-2 position of the glycerol backbone. PA is then transferred to the inner mitochondrial membrane to continue cardiolipin synthesis. Fourth, magnesium-dependent phosphatidate cytidylyltransferase catalyzes the conversion of PA into CDP-diacylglycerol. Fifth, CDP-diacylglycerol--glycerol-3-phosphate 3-phosphatidyltransferase synthesizes phosphatidylglycerophosphate (PGP). Sixth, phosphatidylglycerophosphatase and protein-tyrosine phosphatase dephosphorylates PGP to form phosphatidylglycerol (PG). Last, cardiolipin synthase catalyzes the synthesis of cardiolipin by transferring a phosphatidyl group from a second CDP-diacylglycerol to PG. It requires a divalent metal cation cofactor.

## Reactions and transport
1. NADH + Dihydroxyacetone phosphate + Hydrogen Ion => NAD + Glycerol 3-phosphate; catalyst: Glycerol-3-phosphate dehydrogenase [NAD(+)], cytoplasmic (GPD1)
2. Linoleoyl-CoA + Glycerol 3-phosphate => Coenzyme A + LPA(18:2(9Z,12Z)/0:0); catalyst: Dihydroxyacetone phosphate acyltransferase (GNPAT)
3. Osbondoyl-CoA + LPA(18:2(9Z,12Z)/0:0) => Coenzyme A + PA(18:2(9Z,12Z)/22:5(4Z,7Z,10Z,13Z,16Z)); catalyst: 1-acyl-sn-glycerol-3-phosphate acyltransferase delta (AGPAT4)
4. Transport: PA(18:2(9Z,12Z)/22:5(4Z,7Z,10Z,13Z,16Z)) [Mitochondrial Outer Membrane] => PA(18:2(9Z,12Z)/22:5(4Z,7Z,10Z,13Z,16Z)) [Mitochondrial Inner Membrane]
5. PA(18:2(9Z,12Z)/22:5(4Z,7Z,10Z,13Z,16Z)) + Cytidine triphosphate => CDP-DG(18:2(9Z,12Z)/22:5(4Z,7Z,10Z,13Z,16Z)) + Pyrophosphate; catalyst: Phosphatidate cytidylyltransferase 2 (CDS2); EC 2.7.7.41
6. CDP-DG(18:2(9Z,12Z)/22:5(4Z,7Z,10Z,13Z,16Z)) + Glycerol 3-phosphate => Cytidine monophosphate + PGP(18:2(9Z,12Z)/22:5(4Z,7Z,10Z,13Z,16Z)); catalyst: CDP-diacylglycerol--glycerol-3-phosphate 3-phosphatidyltransferase, mitochondrial (PGS1); EC 2.7.8.5
7. Water + PGP(18:2(9Z,12Z)/22:5(4Z,7Z,10Z,13Z,16Z)) => PG(18:2(9Z,12Z)/22:5(4Z,7Z,10Z,13Z,16Z)) + Phosphate; catalyst: Protein tyrosine phosphatase, mitochondrial 1 (PTPMT1)
8. PG(18:2(9Z,12Z)/22:5(4Z,7Z,10Z,13Z,16Z)) + CDP-DG(22:5(4Z,7Z,10Z,13Z,16Z)/18:2(9Z,12Z)) => Cytidine monophosphate + CL(18:2(9Z,12Z)/22:5(4Z,7Z,10Z,13Z,16Z)/22:5(4Z,7Z,10Z,13Z,16Z)/18:2(9Z,12Z)); catalyst: CRLS1 protein (CRLS1)

## Linked pathways
Glycolysis via Dihydroxyacetone phosphate

## Proteins
Glycerol-3-phosphate dehydrogenase [NAD(+)], cytoplasmic (GPD1, Q5EA88); Phosphatidate cytidylyltransferase 2 (CDS2, A0JNC1); Dihydroxyacetone phosphate acyltransferase (GNPAT, A4IF87); CDP-diacylglycerol--glycerol-3-phosphate 3-phosphatidyltransferase, mitochondrial (PGS1, Q2KJ28); CRLS1 protein (CRLS1, A5PJS7); Protein tyrosine phosphatase, mitochondrial 1 (PTPMT1, Q2NKZ7); 1-acyl-sn-glycerol-3-phosphate acyltransferase delta (AGPAT4, Q5E9R2)

## Metabolites
CDP-DG(18:2(9Z,12Z)/22:5(4Z,7Z,10Z,13Z,16Z)); CDP-DG(22:5(4Z,7Z,10Z,13Z,16Z)/18:2(9Z,12Z)); CL(18:2(9Z,12Z)/22:5(4Z,7Z,10Z,13Z,16Z)/22:5(4Z,7Z,10Z,13Z,16Z)/18:2(9Z,12Z)); Coenzyme A; Cytidine monophosphate; Cytidine triphosphate; Dihydroxyacetone phosphate; Glycerol 3-phosphate; Hydrogen Ion; LPA(18:2(9Z,12Z)/0:0); Linoleoyl-CoA; NAD; NADH; Osbondoyl-CoA; PA(18:2(9Z,12Z)/22:5(4Z,7Z,10Z,13Z,16Z)); PG(18:2(9Z,12Z)/22:5(4Z,7Z,10Z,13Z,16Z)); PGP(18:2(9Z,12Z)/22:5(4Z,7Z,10Z,13Z,16Z)); Phosphate; Pyrophosphate; Water